A KEGG organism pathway
Organism: Pectobacterium atrosepticum 21A (Prokaryotes > Bacteria > Enterobacteria > Pectobacterium)
The steps and any description are KEGG's general ones. This genome's genes are matched to them by orthology.

Genes
  GZ59_06770: single-stranded-DNA-specific exonuclease RecJ [K07462; EC 3.1.-.-]
  GZ59_09160: single-strand binding protein [K03111]
  ssb (GZ59_37350): single-strand binding protein [K03111]
  recF (GZ59_45390): DNA replication and repair protein [K03629]
  recO (GZ59_32920): DNA repair protein [K03584]
  recR (GZ59_12080): recombination protein [K06187]
  recA (GZ59_34060): DNA strand exchange and recombination protein [K03553]
  polA (GZ59_00260): putative DNA polymerase I [K02335; EC 2.7.7.7]
  ruvA (GZ59_20640): holliday junction DNA helicase [K03550]
  GZ59_20650: Holliday junction DNA helicase RuvB [K03551; EC 5.6.2.4]
  GZ59_20630: crossover junction endodeoxyribonuclease RuvC [K01159; EC 3.1.21.10]
  recG (GZ59_00410): putative ATP-dependent DNA helicase [K03655; EC 5.6.2.4]
  recB (GZ59_10300): exodeoxyribonuclease V beta chain [K03582; EC 3.1.11.5]
  recC (GZ59_10280): exodeoxyribonuclease V gamma chain [K03583; EC 3.1.11.5]
  recD (GZ59_10310): exodeoxyribonuclease V alpha chain [K03581; EC 3.1.11.5]
  dnaE (GZ59_10860): DNA polymerase III alpha subunit [K02337; EC 2.7.7.7]
  dnaN (GZ59_45400): DNA polymerase III, beta chain [K02338; EC 2.7.7.7]
  dnaX (GZ59_12060): DNA polymerase III subunit tau [K02343; EC 2.7.7.7]
  holA (GZ59_13340): DNA polymerase III, delta subunit [K02340; EC 2.7.7.7]
  holB (GZ59_27980): DNA polymerase III, delta' subunit [K02341; EC 2.7.7.7]
  dnaQ (GZ59_33630): DNA polymerase III, epsilon chain [K02342; EC 2.7.7.7]
  holE (GZ59_20820): DNA polymerase III, theta subunit [K02345; EC 2.7.7.7]
  holC (GZ59_04300): DNA polymerase III, chi subunit [K02339; EC 2.7.7.7]
  holD (GZ59_06380): DNA polymerase III, psi subunit [K02344; EC 2.7.7.7]
  priA (GZ59_43300): primosomal protein N' [K04066; EC 5.6.2.4]
  priB (GZ59_36380): primosomal replication protein N [K02686]
  priC (GZ59_12030): primosomal replication protein N'' [K04067]

This pathway is Homologous recombination - Pectobacterium atrosepticum 21A.
KEGG pathway pato03440
Class: Genetic Information Processing > Replication and repair
